Lactobacillus paraplantarum strain CRL 1905 (Tjmoutinho/Lactobacillus): Valine, leucine and isoleucine degradation
Organism: Lactiplantibacillus paraplantarum
3 reactions and 1 gene.
The model file names no subsystems; reactions are grouped by the subsystem or pathway that their identifiers have in BiGG, VMH, KEGG or MetaCyc, so a group may be only a fragment of its pathway.

reaction | equation | compartment | EC | gene rule | PMID
acetyl-CoA:propanoyl-CoA 2-C-acetyltransferase | Acetyl-CoA + Propionyl-CoA <=> CoA + 2-Methylacetoacetyl-CoA | cytosol | 2.3.1.16, 2.3.1.9 | 60520_._4_._peg_._1493 | -
L-Isoleucine:2-oxoglutarate aminotransferase | 2-Oxoglutarate + L-Isoleucine => L-Glutamate + 3MOP | cytosol | 2.6.1.42 | - | -
L-leucine:NAD+ oxidoreductase(deaminating) | H2O + NAD + L-Leucine => NADH + NH3 + H+ + 4MOP | cytosol | 1.4.1.9 | - | -